Terpenoid backbone biosynthesis in Bifidobacterium longum subsp. infantis ATCC 15697 = JCM 1222 = DSM 20088
Subsystem of BI_AH_community (m-3-lab/giFBA), a genome-scale metabolic model of Bifidobacterium longum subsp. infantis ATCC 15697 = JCM 1222 = DSM 20088. It holds 24 reactions and 15 genes.
The model file names no subsystems; reactions are grouped by the subsystem or pathway that their identifiers have in BiGG, VMH, KEGG or MetaCyc, so a group may be only a fragment of its pathway.

reaction | equation | compartment | EC | gene rule | PMID
1-hydroxy-2-methyl-2-(E)-butenyl 4-diphosphate reductase (dmpp) | 1-hydroxy-2-methyl-2-(E)-butenyl 4-diphosphate + H+ + NADH -> Dimethylallyl diphosphate + H2O + NAD+ | c__BI | 1.17.1.2 | 391904.5.peg.901 | -
Dimethylallyltranstransferase | Dimethylallyl diphosphate + Isopentenyl diphosphate -> Geranyl diphosphate + Diphosphate | c__BI | 2.5.1.1 | - | -
Geranyltranstransferase | Geranyl diphosphate + Isopentenyl diphosphate -> Farnesyl diphosphate + Diphosphate | c__BI | 2.5.1.10 | - | -
4-hydroxy-3-methylbut-2-enyl diphosphate reductase (NADP), reversible | 1-hydroxy-2-methyl-2-(E)-butenyl 4-diphosphate + H+ + NADPH <-> Dimethylallyl diphosphate + H2O + NADP+ | c__BI | 1.17.1.2 | 391904.5.peg.901 | -
1-deoxy-D-xylulose reductoisomerase, reversible | 1-deoxy-D-xylulose 5-phosphate + H+ + NADPH <-> 2-C-methyl-D-erythritol 4-phosphate + NADP+ | c__BI | 1.1.1.267 | 391904.5.peg.778 | -
2-C-methyl-D-erythritol 4-phosphate cytidylyltransferase | 2-C-methyl-D-erythritol 4-phosphate + CTP + H+ -> 4-(cytidine 5-diphospho)-2-C-methyl-D-erythritol + Diphosphate | c__BI | 2.7.7.60 | 391904.5.peg.353 | -
4-(cytidine 5-diphospho)-2-C-methyl-D-erythritol kinase | 4-(cytidine 5-diphospho)-2-C-methyl-D-erythritol + ATP -> 2-phospho-4-(cytidine 5-diphospho)-2-C-methyl-D-erythritol + ADP + H+ | c__BI | 2.7.1.148 | 391904.5.peg.2498 | -
2-C-methyl-D-erythritol 2,4-cyclodiphosphate synthase | 2-phospho-4-(cytidine 5-diphospho)-2-C-methyl-D-erythritol -> 2-C-methyl-D-erythritol 2,4-cyclodiphosphate + CMP | c__BI | 4.6.1.12 | 391904.5.peg.1763 | -
1-hydroxy-2-methyl-2-(E)-butenyl 4-diphosphate reductase (ipdp) | 1-hydroxy-2-methyl-2-(E)-butenyl 4-diphosphate + H+ + NADH -> H2O + Isopentenyl diphosphate + NAD+ | c__BI | 1.17.1.2 | 391904.5.peg.901 | -
di-trans,poly-cis-Decaprenyl-diphosphate:isopentenyl-diphosphate | 7 Isopentenyl diphosphate + trans,trans,cis-Geranylgeranyl diphosphate -> Undecaprenyl diphosphate + 7 Diphosphate | c__BI | 2.5.1.31 | 391904.5.peg.782 | -
isopentenyl-diphosphateNAD(P)+ oxidoreductase | 1-hydroxy-2-methyl-2-(E)-butenyl 4-diphosphate + H+ + NADPH -> H2O + Isopentenyl diphosphate + NADP+ | c__BI | 1.17.1.2 | 391904.5.peg.901 | -
1-hydroxy-2-methyl-2-(E)-butenyl 4-diphosphate reductase (dmpp) | 1-hydroxy-2-methyl-2-(E)-butenyl 4-diphosphate + H+ + NADH -> Dimethylallyl diphosphate + H2O + NAD+ | c__AH | 1.17.1.2 | 411469.3.peg.1488 | -
Dimethylallyltranstransferase | Dimethylallyl diphosphate + Isopentenyl diphosphate -> Geranyl diphosphate + Diphosphate | c__AH | 2.5.1.1 | 411469.3.peg.134 | -
Geranyltranstransferase | Geranyl diphosphate + Isopentenyl diphosphate -> Farnesyl diphosphate + Diphosphate | c__AH | 2.5.1.10 | 411469.3.peg.134 | -
Farnesyltranstransferase | Farnesyl diphosphate + Isopentenyl diphosphate -> 2-trans,6-trans,10-trans-geranylgeranyl diphosphate(3-) + Diphosphate | c__AH | 2.5.1.29 | 411469.3.peg.1515 | -
Undecaprenyl diphosphate synthase | Farnesyl diphosphate + 8 Isopentenyl diphosphate -> 8 Diphosphate + Undecaprenyl diphosphate | c__AH | 2.5.1.31 | - | -
4-hydroxy-3-methylbut-2-enyl diphosphate reductase (NADP), reversible | 1-hydroxy-2-methyl-2-(E)-butenyl 4-diphosphate + H+ + NADPH <-> Dimethylallyl diphosphate + H2O + NADP+ | c__AH | 1.17.1.2 | 411469.3.peg.1488 | -
Isopentenyl-Diphosphate D-Isomerase | Isopentenyl diphosphate <-> Dimethylallyl diphosphate | c__AH | 5.3.3.2 | 411469.3.peg.504 | -
1-deoxy-D-xylulose reductoisomerase, reversible | 1-deoxy-D-xylulose 5-phosphate + H+ + NADPH <-> 2-C-methyl-D-erythritol 4-phosphate + NADP+ | c__AH | 1.1.1.267 | 411469.3.peg.1093 | -
2-C-methyl-D-erythritol 4-phosphate cytidylyltransferase | 2-C-methyl-D-erythritol 4-phosphate + CTP + H+ -> 4-(cytidine 5-diphospho)-2-C-methyl-D-erythritol + Diphosphate | c__AH | 2.7.7.60 | 411469.3.peg.1573 or 411469.3.peg.2625 | -
4-(cytidine 5-diphospho)-2-C-methyl-D-erythritol kinase | 4-(cytidine 5-diphospho)-2-C-methyl-D-erythritol + ATP -> 2-phospho-4-(cytidine 5-diphospho)-2-C-methyl-D-erythritol + ADP + H+ | c__AH | 2.7.1.148 | 411469.3.peg.768 | -
2-C-methyl-D-erythritol 2,4-cyclodiphosphate synthase | 2-phospho-4-(cytidine 5-diphospho)-2-C-methyl-D-erythritol -> 2-C-methyl-D-erythritol 2,4-cyclodiphosphate + CMP | c__AH | 4.6.1.12 | 411469.3.peg.2444 | -
1-hydroxy-2-methyl-2-(E)-butenyl 4-diphosphate reductase (ipdp) | 1-hydroxy-2-methyl-2-(E)-butenyl 4-diphosphate + H+ + NADH -> H2O + Isopentenyl diphosphate + NAD+ | c__AH | 1.17.1.2 | 411469.3.peg.1488 | -
isopentenyl-diphosphateNAD(P)+ oxidoreductase | 1-hydroxy-2-methyl-2-(E)-butenyl 4-diphosphate + H+ + NADPH -> H2O + Isopentenyl diphosphate + NADP+ | c__AH | 1.17.1.2 | 411469.3.peg.1488 | -